Fatty acid synthesis in Streptococcus agalactiae MRI Z1 216
Subsystem of AGORA2 Streptococcus agalactiae MRI Z1 216, a genome-scale metabolic model of Streptococcus agalactiae MRI Z1 216, version 2.01. It holds 120 reactions and 9 genes.

1. 10-methyl-undecanoyl-ACPmalonyl-[acyl-carrier-protein] C-acyltransferase (decarboxylating) (3OAS10M11), EC 2.3.1.41
   10-methyl-undecanoyl-ACP + proton + Malonyl-[acyl-carrier protein] → 12-methyl-3-oxo-tridecanoyl-ACP + acyl carrier protein + Carbon dioxide  (cytosol)
   Genes: (SAG0164_RS14280 or SAG0164_RS22115) and SAG0164_RS14305

2. 12-methyl-3-oxo-tridecanoyl-ACPNADP+ oxidoreductase (3OAR12M13), EC 1.1.1.100
   12-methyl-3-oxo-tridecanoyl-ACP + proton + Nicotinamide adenine dinucleotide phosphate - reduced ⇌ 12-methyl-3-hydroxy-tridecanoyl-ACP + Nicotinamide adenine dinucleotide phosphate  (cytosol)
   Genes: SAG0164_RS14285 or SAG0164_RS22080

3. 12-methyl-tridecanoyl-ACPmalonyl-[acyl-carrier-protein] C-acyltransferase (decarboxylating) (3OAS12M13), EC 2.3.1.41
   12-methyl-tridecanoyl-ACP + proton + Malonyl-[acyl-carrier protein] → 14-methyl-3-oxo-pentadecanoyl-ACP + acyl carrier protein + Carbon dioxide  (cytosol)
   Genes: (SAG0164_RS14280 or SAG0164_RS22115) and SAG0164_RS14305

4. 14-methyl-3-oxo-pentadecanoyl-ACPNADP+ oxidoreductase (3OAR14M15), EC 1.1.1.100
   14-methyl-3-oxo-pentadecanoyl-ACP + proton + Nicotinamide adenine dinucleotide phosphate - reduced ⇌ 14-methyl-3-hydroxy-pentadecanoyl-ACP + Nicotinamide adenine dinucleotide phosphate  (cytosol)
   Genes: SAG0164_RS22080 or SAG0164_RS14285

5. 2-methylpropionyl-ACPmalonyl-[acyl-carrier-protein] C-acyltransferase (decarboxylating) (3OAS2M3), EC 2.3.1.41
   2-methylpropionyl-ACP,isobutyryl-ACP + proton + Malonyl-[acyl-carrier protein] → 4-methyl-3-oxo-pentanoyl-ACP + acyl carrier protein + Carbon dioxide  (cytosol)
   Genes: SAG0164_RS14305 and (SAG0164_RS14280 or SAG0164_RS22115)

6. 4-methyl-3-oxo-pentanoyl-ACPNADP+ oxidoreductase (3OAR4M5), EC 1.1.1.100
   4-methyl-3-oxo-pentanoyl-ACP + proton + Nicotinamide adenine dinucleotide phosphate - reduced ⇌ 4-methyl-3-hydroxy-pentanoyl-ACP + Nicotinamide adenine dinucleotide phosphate  (cytosol)
   Genes: SAG0164_RS22080 or SAG0164_RS14285

7. 3-methylbutanoyl-ACPmalonyl-[acyl-carrier-protein] C-acyltransferase (decarboxylating) (3OAS3M4), EC 2.3.1.41
   3-methylbutanoyl-ACP,isovaleryl-ACP + proton + Malonyl-[acyl-carrier protein] → 5-methyl-3-oxo-hexanoyl-ACP + acyl carrier protein + Carbon dioxide  (cytosol)
   Genes: SAG0164_RS14305 and (SAG0164_RS22115 or SAG0164_RS14280)

8. 5-methyl-3-oxo-hexanoyl-ACPNADP+ oxidoreductase (3OAR5M6), EC 1.1.1.100
   5-methyl-3-oxo-hexanoyl-ACP + proton + Nicotinamide adenine dinucleotide phosphate - reduced ⇌ 5-methyl-3-hydroxy-hexanoyl-ACP + Nicotinamide adenine dinucleotide phosphate  (cytosol)
   Genes: SAG0164_RS22080 or SAG0164_RS14285

9. 5-methyl-3-hydroxy-hexanoyl-ACP hydro-lyase (3HAD5M6), EC 4.2.1.59
   5-methyl-3-hydroxy-hexanoyl-ACP → 5-methyl-trans-hex-2-enoyl-ACP + Water  (cytosol)

10. 5mthex2eACP[c][e]:nad[c]P+ oxidoreductase (A-specific) (EAR5M6), EC 1.3.1.10
   5-methyl-trans-hex-2-enoyl-ACP + proton + Nicotinamide adenine dinucleotide phosphate - reduced → 5-methyl-hexanoyl-ACP + Nicotinamide adenine dinucleotide phosphate  (cytosol)

11. 5-methyl-hexanoyl-ACPmalonyl-[acyl-carrier-protein] C-acyltransferase (decarboxylating) (3OAS5M6), EC 2.3.1.41
   5-methyl-hexanoyl-ACP + proton + Malonyl-[acyl-carrier protein] → 7-methyl-3-oxo-octanoyl-ACP + acyl carrier protein + Carbon dioxide  (cytosol)
   Genes: SAG0164_RS14305 and (SAG0164_RS22115 or SAG0164_RS14280)

12. 7-methyl-3-oxo-octanoyl-ACPNADP+ oxidoreductase (3OAR7M8), EC 1.1.1.100
   7-methyl-3-oxo-octanoyl-ACP + proton + Nicotinamide adenine dinucleotide phosphate - reduced ⇌ 7-methyl-3-hydroxy-octanoyl-ACP + Nicotinamide adenine dinucleotide phosphate  (cytosol)
   Genes: SAG0164_RS22080 or SAG0164_RS14285

13. 7-methyl-3-hydroxy-octanoyl-ACP hydro-lyase (3HAD7M8), EC 4.2.1.59
   7-methyl-3-hydroxy-octanoyl-ACP → 7-methyl-trans-oct-2-enoyl-ACP + Water  (cytosol)

14. 7mtoct2eACP[c][e]:nad[c]P+ oxidoreductase (A-specific) (EAR7M8), EC 1.3.1.10
   7-methyl-trans-oct-2-enoyl-ACP + proton + Nicotinamide adenine dinucleotide phosphate - reduced → 7-methyl-octanoyl-ACP + Nicotinamide adenine dinucleotide phosphate  (cytosol)

15. 7-methyl-octanoyl-ACPmalonyl-[acyl-carrier-protein] C-acyltransferase (decarboxylating) (3OAS7M8), EC 2.3.1.41
   7-methyl-octanoyl-ACP + proton + Malonyl-[acyl-carrier protein] → 9-methyl-3-oxo-decanoyl-ACP + acyl carrier protein + Carbon dioxide  (cytosol)
   Genes: SAG0164_RS14305 and (SAG0164_RS14280 or SAG0164_RS22115)

16. 9-methyl-3-oxo-decanoyl-ACPNADP+ oxidoreductase (3OAR9M10), EC 1.1.1.100
   9-methyl-3-oxo-decanoyl-ACP + proton + Nicotinamide adenine dinucleotide phosphate - reduced ⇌ 9-methyl-3-hydroxy-decanoyl-ACP + Nicotinamide adenine dinucleotide phosphate  (cytosol)
   Genes: SAG0164_RS14285 or SAG0164_RS22080

17. 9-methyl-3-hydroxy-decanoyl-ACP hydro-lyase (3HAD9M10), EC 4.2.1.59
   9-methyl-3-hydroxy-decanoyl-ACP → 9-methyl-trans-dec-2-enoyl-ACP + Water  (cytosol)

18. 9-methyl-trans-dec-2-enoyl-ACPNAD+ oxidoreductase (A-specific) (EAR9M10x), EC 1.3.1.9
   9-methyl-trans-dec-2-enoyl-ACP + proton + Nicotinamide adenine dinucleotide - reduced → 9-methyl-decanoyl-ACP + Nicotinamide adenine dinucleotide  (cytosol)

19. 9-methyl-decanoyl-ACPmalonyl-[acyl-carrier-protein] C-acyltransferase (decarboxylating) (3OAS9M10), EC 2.3.1.41
   9-methyl-decanoyl-ACP + proton + Malonyl-[acyl-carrier protein] → 11-methyl-3-oxo-dodecanoyl-ACP + acyl carrier protein + Carbon dioxide  (cytosol)
   Genes: (SAG0164_RS22115 or SAG0164_RS14280) and SAG0164_RS14305

20. 11-methyl-3-oxo-dodecanoyl-ACPNADP+ oxidoreductase (3OAR11M12), EC 1.1.1.100
   11-methyl-3-oxo-dodecanoyl-ACP + proton + Nicotinamide adenine dinucleotide phosphate - reduced ⇌ 11-methyl-3-hydroxy-dodecanoyl-ACP + Nicotinamide adenine dinucleotide phosphate  (cytosol)
   Genes: SAG0164_RS22080 or SAG0164_RS14285

21. 11-methyl-3-hydroxy-dodecanoyl-ACP hydro-lyase (3HAD11M12), EC 4.2.1.59
   11-methyl-3-hydroxy-dodecanoyl-ACP → 11-methyl-trans-dodec-2-enoyl-ACP + Water  (cytosol)

22. 11-methyl-trans-dodec-2-enoyl-ACPNAD+ oxidoreductase (A-specific) (EAR11M12x), EC 1.3.1.9
   11-methyl-trans-dodec-2-enoyl-ACP + proton + Nicotinamide adenine dinucleotide - reduced → 11-methyl-dodecanoyl-ACP + Nicotinamide adenine dinucleotide  (cytosol)

23. 11-methyl-dodecanoyl-ACPmalonyl-[acyl-carrier-protein] C-acyltransferase (decarboxylating) (3OAS11M12), EC 2.3.1.41
   11-methyl-dodecanoyl-ACP + proton + Malonyl-[acyl-carrier protein] → 13-methyl-3-oxo-tetra-decanoyl-ACP + acyl carrier protein + Carbon dioxide  (cytosol)
   Genes: SAG0164_RS14305 and (SAG0164_RS22115 or SAG0164_RS14280)

24. 13-methyl-3-oxo-tetra-decanoyl-ACPNADP+ oxidoreductase (3OAR13M14), EC 1.1.1.100
   13-methyl-3-oxo-tetra-decanoyl-ACP + proton + Nicotinamide adenine dinucleotide phosphate - reduced ⇌ 13-methyl-3-hydroxy-tetra-decanoyl-ACP + Nicotinamide adenine dinucleotide phosphate  (cytosol)
   Genes: SAG0164_RS14285 or SAG0164_RS22080

25. 13-methyl-3-hydroxy-tetra-decanoyl-ACP hydro-lyase (3HAD13M14), EC 4.2.1.59
   13-methyl-3-hydroxy-tetra-decanoyl-ACP → 13-methyl-trans-tetra-dec-2-enoyl-ACP + Water  (cytosol)

26. 13-methyl-trans-tetra-dec-2-enoyl-ACPNAD+ oxidoreductase (A-specific) (EAR13M14x), EC 1.3.1.9
   13-methyl-trans-tetra-dec-2-enoyl-ACP + proton + Nicotinamide adenine dinucleotide - reduced → 13-methyl-tetra-decanoyl-ACP + Nicotinamide adenine dinucleotide  (cytosol)

27. 13-methyl-tetra-decanoyl-ACPmalonyl-[acyl-carrier-protein] C-acyltransferase (decarboxylating) (3OAS13M14), EC 2.3.1.41
   13-methyl-tetra-decanoyl-ACP + proton + Malonyl-[acyl-carrier protein] → 15-methyl-3-oxo-hexa-decanoyl-ACP + acyl carrier protein + Carbon dioxide  (cytosol)
   Genes: SAG0164_RS14305 and (SAG0164_RS14280 or SAG0164_RS22115)

28. 15-methyl-3-oxo-hexa-decanoyl-ACPNADP+ oxidoreductase (3OAR15M16), EC 1.1.1.100
   15-methyl-3-oxo-hexa-decanoyl-ACP + proton + Nicotinamide adenine dinucleotide phosphate - reduced ⇌ 15-methyl-3-hydroxy-hexa-decanoyl-ACP + Nicotinamide adenine dinucleotide phosphate  (cytosol)
   Genes: SAG0164_RS14285 or SAG0164_RS22080

29. 15-methyl-3-hydroxy-hexa-decanoyl-ACP hydro-lyase (3HAD15M16), EC 4.2.1.59
   15-methyl-3-hydroxy-hexa-decanoyl-ACP → 15-methyl-trans-hexa-dec-2-enoyl-ACP + Water  (cytosol)

30. 15mtpalm2eACP[c][e]:nad[c]P+ oxidoreductase (A-specific) (EAR15M16), EC 1.3.1.10
   15-methyl-trans-hexa-dec-2-enoyl-ACP + proton + Nicotinamide adenine dinucleotide phosphate - reduced → 15-methyl-hexa-decanoyl-ACP + Nicotinamide adenine dinucleotide phosphate  (cytosol)

31. 4-methyl-3-oxo-hexanoyl-ACPmalonyl-[acyl-carrier-protein] C-acyltransferase (decarboxylating) (3OAS4M3O6), EC 2.3.1.41
   2-methylbutanoyl-ACP,2-methylbutyryl-ACP + proton + Malonyl-[acyl-carrier protein] → 4-methyl-3-oxo-hexanoyl-ACP + acyl carrier protein + Carbon dioxide  (cytosol)
   Genes: SAG0164_RS14305 and (SAG0164_RS22115 or SAG0164_RS14280)

32. 4-methyl-3-oxo-hexanoyl-ACPNADP+ oxidoreductase (3OAR4M6), EC 1.1.1.100
   4-methyl-3-oxo-hexanoyl-ACP + proton + Nicotinamide adenine dinucleotide phosphate - reduced ⇌ 4-methyl-3-hydroxy-hexanoyl-ACP + Nicotinamide adenine dinucleotide phosphate  (cytosol)
   Genes: SAG0164_RS22080 or SAG0164_RS14285

33. 4-methyl-3-hydroxy-hexanoyl-ACP hydro-lyase (3HAD4M6), EC 4.2.1.59
   4-methyl-3-hydroxy-hexanoyl-ACP → 4-methyl-trans-hex-2-enoyl-ACP + Water  (cytosol)

34. 4mthex2eACP[c][e]:nad[c]P+ oxidoreductase (A-specific) (EAR4M6), EC 1.3.1.10
   4-methyl-trans-hex-2-enoyl-ACP + proton + Nicotinamide adenine dinucleotide phosphate - reduced → 4-methyl-hexanoyl-ACP + Nicotinamide adenine dinucleotide phosphate  (cytosol)

35. 4-methyl-hexanoyl-ACPmalonyl-[acyl-carrier-protein] C-acyltransferase (decarboxylating) (3OAS4M6), EC 2.3.1.41
   4-methyl-hexanoyl-ACP + proton + Malonyl-[acyl-carrier protein] → 6-methyl-3-oxo-octanoyl-ACP + acyl carrier protein + Carbon dioxide  (cytosol)
   Genes: (SAG0164_RS22115 or SAG0164_RS14280) and SAG0164_RS14305

36. 6-methyl-3-oxo-octanoyl-ACPNADP+ oxidoreductase (3OAR6M8), EC 1.1.1.100
   6-methyl-3-oxo-octanoyl-ACP + proton + Nicotinamide adenine dinucleotide phosphate - reduced ⇌ 6-methyl-3-hydroxy-octanoyl-ACP + Nicotinamide adenine dinucleotide phosphate  (cytosol)
   Genes: SAG0164_RS14285 or SAG0164_RS22080

37. 6-methyl-3-hydroxy-octanoyl-ACP hydro-lyase (3HAD6M8), EC 4.2.1.59
   6-methyl-3-hydroxy-octanoyl-ACP → 6-methyl-trans-oct-2-enoyl-ACP + Water  (cytosol)

38. 6-methyl-trans-oct-2-enoyl-ACPNAD+ oxidoreductase (A-specific) (EAR6M8x), EC 1.3.1.9
   6-methyl-trans-oct-2-enoyl-ACP + proton + Nicotinamide adenine dinucleotide - reduced → 6-methyl-octanoyl-ACP + Nicotinamide adenine dinucleotide  (cytosol)

39. 6-methyl-octanoyl-ACPmalonyl-[acyl-carrier-protein] C-acyltransferase (decarboxylating) (3OAS6M8), EC 2.3.1.41
   6-methyl-octanoyl-ACP + proton + Malonyl-[acyl-carrier protein] → 8-methyl-3-oxo-decanoyl-ACP + acyl carrier protein + Carbon dioxide  (cytosol)
   Genes: SAG0164_RS14305 and (SAG0164_RS22115 or SAG0164_RS14280)

40. 8-methyl-3-oxo-decanoyl-ACPNADP+ oxidoreductase (3OAR8M10), EC 1.1.1.100
   8-methyl-3-oxo-decanoyl-ACP + proton + Nicotinamide adenine dinucleotide phosphate - reduced ⇌ 8-methyl-3-hydroxy-decanoyl-ACP + Nicotinamide adenine dinucleotide phosphate  (cytosol)
   Genes: SAG0164_RS22080 or SAG0164_RS14285

41. 8-methyl-3-hydroxy-decanoyl-ACP hydro-lyase (3HAD8M10), EC 4.2.1.59
   8-methyl-3-hydroxy-decanoyl-ACP → 8-methyl-trans-dec-2-enoyl-ACP + Water  (cytosol)

42. 8-methyl-trans-dec-2-enoyl-ACPNAD+ oxidoreductase (A-specific) (EAR8M10x), EC 1.3.1.9
   8-methyl-trans-dec-2-enoyl-ACP + proton + Nicotinamide adenine dinucleotide - reduced → 8-methyl-decanoyl-ACP + Nicotinamide adenine dinucleotide  (cytosol)

43. 8-methyl-decanoyl-ACPmalonyl-[acyl-carrier-protein] C-acyltransferase (decarboxylating) (3OAS8M10), EC 2.3.1.41
   8-methyl-decanoyl-ACP + proton + Malonyl-[acyl-carrier protein] → 10-methyl-3-oxo-dodecanoyl-ACP + acyl carrier protein + Carbon dioxide  (cytosol)
   Genes: SAG0164_RS14305 and (SAG0164_RS14280 or SAG0164_RS22115)

44. 10-methyl-3-oxo-dodecanoyl-ACPNADP+ oxidoreductase (3OAR10M12), EC 1.1.1.100
   10-methyl-3-oxo-dodecanoyl-ACP + proton + Nicotinamide adenine dinucleotide phosphate - reduced ⇌ 10-methyl-3-hydroxy-dodecanoyl-ACP + Nicotinamide adenine dinucleotide phosphate  (cytosol)
   Genes: SAG0164_RS22080 or SAG0164_RS14285

45. 10-methyl-3-hydroxy-dodecanoyl-ACP hydro-lyase (3HAD10M12), EC 4.2.1.59
   10-methyl-3-hydroxy-dodecanoyl-ACP → 10-methyl-trans-dodec-2-enoyl-ACP + Water  (cytosol)

46. 10mtddec2eACP[c][e]:nad[c]P+ oxidoreductase (A-specific) (EAR10M12), EC 1.3.1.10
   10-methyl-trans-dodec-2-enoyl-ACP + proton + Nicotinamide adenine dinucleotide phosphate - reduced → 10-methyl-dodecanoyl-ACP + Nicotinamide adenine dinucleotide phosphate  (cytosol)

47. 10-methyl-dodecanoyl-ACPmalonyl-[acyl-carrier-protein] C-acyltransferase (decarboxylating) (3OAS10M12), EC 2.3.1.41
   10-methyl-dodecanoyl-ACP + proton + Malonyl-[acyl-carrier protein] → 12-methyl-3-oxo-tetra-decanoyl-ACP + acyl carrier protein + Carbon dioxide  (cytosol)
   Genes: SAG0164_RS14305 and (SAG0164_RS22115 or SAG0164_RS14280)

48. 12-methyl-3-oxo-tetra-decanoyl-ACPNADP+ oxidoreductase (3OAR12M14), EC 1.1.1.100
   12-methyl-3-oxo-tetra-decanoyl-ACP + proton + Nicotinamide adenine dinucleotide phosphate - reduced ⇌ 12-methyl-3-hydroxy-tetra-decanoyl-ACP + Nicotinamide adenine dinucleotide phosphate  (cytosol)
   Genes: SAG0164_RS14285 or SAG0164_RS22080

49. 12-methyl-3-hydroxy-tetra-decanoyl-ACP hydro-lyase (3HAD12M14), EC 4.2.1.59
   12-methyl-3-hydroxy-tetra-decanoyl-ACP → 12-methyl-trans-tetra-dec-2-enoyl-ACP + Water  (cytosol)

50. 12-methyl-trans-tetra-dec-2-enoyl-ACPNAD+ oxidoreductase (A-specific) (EAR12M14x), EC 1.3.1.9
   12-methyl-trans-tetra-dec-2-enoyl-ACP + proton + Nicotinamide adenine dinucleotide - reduced → 12-methyl-tetra-decanoyl-ACP + Nicotinamide adenine dinucleotide  (cytosol)

51. 12-methyl-tetra-decanoyl-ACPmalonyl-[acyl-carrier-protein] C-acyltransferase (decarboxylating) (3OAS12M14), EC 2.3.1.41
   12-methyl-tetra-decanoyl-ACP + proton + Malonyl-[acyl-carrier protein] → 14-methyl-3-oxo-hexa-decanoyl-ACP + acyl carrier protein + Carbon dioxide  (cytosol)
   Genes: SAG0164_RS14305 and (SAG0164_RS14280 or SAG0164_RS22115)

52. 14-methyl-3-oxo-hexa-decanoyl-ACPNADP+ oxidoreductase (3OAR14M16), EC 1.1.1.100
   14-methyl-3-oxo-hexa-decanoyl-ACP + proton + Nicotinamide adenine dinucleotide phosphate - reduced ⇌ 14-methyl-3-hydroxy-hexa-decanoyl-ACP + Nicotinamide adenine dinucleotide phosphate  (cytosol)
   Genes: SAG0164_RS14285 or SAG0164_RS22080

53. 14-methyl-3-hydroxy-hexa-decanoyl-ACP hydro-lyase (3HAD14M16), EC 4.2.1.59
   14-methyl-3-hydroxy-hexa-decanoyl-ACP → 14-methyl-trans-hexa-dec-2-enoyl-ACP + Water  (cytosol)

54. 14mtpalm2eACP[c][e]:nad[c]P+ oxidoreductase (A-specific) (EAR14M16), EC 1.3.1.10
   14-methyl-trans-hexa-dec-2-enoyl-ACP + proton + Nicotinamide adenine dinucleotide phosphate - reduced → 14-methyl-hexa-decanoyl-ACP + Nicotinamide adenine dinucleotide phosphate  (cytosol)

55. 4-methyl-pentanoyl-ACPmalonyl-[acyl-carrier-protein] C-acyltransferase (decarboxylating) (3OAS4M5), EC 2.3.1.41
   4-methyl-pentanoyl-ACP + proton + Malonyl-[acyl-carrier protein] → 6-methyl-3-oxo-heptanoyl-ACP + acyl carrier protein + Carbon dioxide  (cytosol)
   Genes: (SAG0164_RS22115 or SAG0164_RS14280) and SAG0164_RS14305

56. 6-methyl-3-oxo-heptanoyl-ACPNADP+ oxidoreductase (3OAR6M7), EC 1.1.1.100
   6-methyl-3-oxo-heptanoyl-ACP + proton + Nicotinamide adenine dinucleotide phosphate - reduced ⇌ 6-methyl-3-hydroxy-heptanoyl-ACP + Nicotinamide adenine dinucleotide phosphate  (cytosol)
   Genes: SAG0164_RS14285 or SAG0164_RS22080

57. 6-methyl-heptanoyl-ACPmalonyl-[acyl-carrier-protein] C-acyltransferase (decarboxylating) (3OAS6M7), EC 2.3.1.41
   6-methyl-heptanoyl-ACP + proton + Malonyl-[acyl-carrier protein] → 8-methyl-3-oxo-nonanoyl-ACP + acyl carrier protein + Carbon dioxide  (cytosol)
   Genes: (SAG0164_RS14280 or SAG0164_RS22115) and SAG0164_RS14305

58. 8-methyl-3-oxo-nonanoyl-ACPNADP+ oxidoreductase (3OAR8M9), EC 1.1.1.100
   8-methyl-3-oxo-nonanoyl-ACP + proton + Nicotinamide adenine dinucleotide phosphate - reduced ⇌ 8-methyl-3-hydroxy-nonanoyl-ACP + Nicotinamide adenine dinucleotide phosphate  (cytosol)
   Genes: SAG0164_RS14285 or SAG0164_RS22080

59. 8-methyl-nonanoyl-ACPmalonyl-[acyl-carrier-protein] C-acyltransferase (decarboxylating) (3OAS8M9), EC 2.3.1.41
   8-methyl-nonanoyl-ACP + proton + Malonyl-[acyl-carrier protein] → 10-methyl-3-oxo-undecanoyl-ACP + acyl carrier protein + Carbon dioxide  (cytosol)
   Genes: SAG0164_RS14305 and (SAG0164_RS14280 or SAG0164_RS22115)

60. 10-methyl-3-oxo-undecanoyl-ACPNADP+ oxidoreductase (3OAR10M11), EC 1.1.1.100
   10-methyl-3-oxo-undecanoyl-ACP + proton + Nicotinamide adenine dinucleotide phosphate - reduced ⇌ 10-methyl-3-hydroxy-undecanoyl-ACP + Nicotinamide adenine dinucleotide phosphate  (cytosol)
   Genes: SAG0164_RS14285 or SAG0164_RS22080

61. 3-hydroxyacyl-CoA dehydratase (3-hydroxyisobutyryl-CoA) (ECOAH12), EC 4.2.1.17
   2-Methylprop-2-enoyl-CoA + Water → (S)-3-Hydroxyisobutyryl-CoA  (cytosol)
   Genes: WP_000667365.1

62. 2-Methylprop-2-enoyl-CoA (2-Methylbut-2-enoyl-CoA) (ECOAH9), EC 4.2.1.17
   2-methylcrotonoyl-CoA(4-) + Water ⇌ (2S,3S)-3-hydroxy-2-methylbutanoyl-CoA(4-)  (cytosol)
   Genes: WP_000667365.1

63. 3-hydroxyacyl-CoA dehydrogenase (2-Methylacetoacetyl-CoA) (HACD9), EC 1.1.1.35
   (2S,3S)-3-hydroxy-2-methylbutanoyl-CoA(4-) + Nicotinamide adenine dinucleotide ⇌ 2-methylacetoacetyl-CoA(4-) + proton + Nicotinamide adenine dinucleotide - reduced  (cytosol)
   Genes: (SAG0164_RS20320 and unknown gene) or SAG0164_RS20320

64. Fatty-Acid- Coenzyme A Ligase (Tetradecanoate) (FACOAL140i), EC 6.2.1.3
   ATP + Coenzyme A + tetradecanoate (n-C14:0) → AMP + Diphosphate + Tetradecanoyl-CoA (n-C14:0CoA)  (cytosol)
   Genes: SAG0164_RS24495 or WP_000894043.1

65. C160 Fatty Acid Activation (FACOAL160i), EC 6.2.1.3
   ATP + Coenzyme A + Hexadecanoate (n-C16:0) → AMP + Palmitoyl-CoA (n-C16:0CoA) + Diphosphate  (cytosol)
   Genes: SAG0164_RS24495 or WP_000894043.1

66. Fatty-Acid- Coenzyme A Ligase (Hexadecenoate) (FACOAL161)
   ATP + Coenzyme A + Hexadecenoate (n-C16:1) ⇌ AMP + Hexadecenoyl-CoA (n-C16:1CoA) + Diphosphate  (cytosol)
   Genes: SAG0164_RS24495 or WP_000894043.1

67. C180 Fatty Acid Activation (FACOAL180i), EC 6.2.1.3
   ATP + Coenzyme A + octadecanoate (n-C18:0) → AMP + Diphosphate + Stearoyl-CoA (n-C18:0CoA)  (cytosol)
   Genes: SAG0164_RS24495 or WP_000894043.1

68. C181 Fatty Acid Activation (FACOAL181i), EC 6.2.1.3
   ATP + Coenzyme A + octadecenoate (n-C18:1) → AMP + Octadecenoyl-CoA (n-C18:1CoA) + Diphosphate  (cytosol)
   Genes: WP_000894043.1 or SAG0164_RS24495

69. fatty-acid--CoA ligase (ANTEISO15) (FACOALAI15), EC 6.2.1.3
   ATP + Coenzyme A + Fatty acid (Anteiso-C15:0) ⇌ fa4coa,Anteiso-C15:0 CoA Anteisopentadecanoyl-CoA + AMP + Diphosphate  (cytosol)
   Genes: SAG0164_RS24495 or WP_000894043.1

70. fatty-acid--CoA ligase (ANTEISO17) (FACOALAI17), EC 6.2.1.3
   ATP + Coenzyme A + Fatty acid (Anteiso-C17:0) ⇌ fa12coa,Anteiso-C17:0 CoA Anteisoheptadecanoyl-CoA + AMP + Diphosphate  (cytosol)
   Genes: WP_000894043.1 or SAG0164_RS24495

71. fatty-acid--CoA ligase (ISO14) (FACOALI14), EC 6.2.1.3
   ATP + Coenzyme A + Fatty acid (Iso-C14:0) ⇌ AMP + fa1coa,Iso-C14:0 CoA Isotetradecanoyl-CoA + Diphosphate  (cytosol)
   Genes: WP_000894043.1 or SAG0164_RS24495

72. fatty-acid--CoA ligase (ISO15) (FACOALI15), EC 6.2.1.3
   ATP + Coenzyme A + Fatty acid (Iso-C15:0) ⇌ AMP + fa3coa,Iso-C15:0 CoA Isopentadecanoyl-CoA + Diphosphate  (cytosol)
   Genes: WP_000894043.1 or SAG0164_RS24495

73. fatty-acid--CoA ligase (ISO16) (FACOALI16), EC 6.2.1.3
   ATP + Coenzyme A + Fatty acid (iso-C16:0) ⇌ AMP + fa6coa,Iso-C16:0 CoA Isohexadecanoyl-CoA + Diphosphate  (cytosol)
   Genes: SAG0164_RS24495 or WP_000894043.1

74. fatty-acid--CoA ligase (ISO17) (FACOALI17), EC 6.2.1.3
   ATP + Coenzyme A + Fatty acid (Iso-C17:0) ⇌ AMP + fa11coa, Iso-C17:0 CoA Isoheptadecanoyl-CoA + Diphosphate  (cytosol)
   Genes: SAG0164_RS24495 or WP_000894043.1

75. 3-hydroxyacyl-CoA dehydrogenase (acetoacetyl-CoA) (HACD1), EC 1.1.1.35
   Acetoacetyl-CoA + proton + Nicotinamide adenine dinucleotide - reduced ⇌ (S)-3-hydroxybutanoyl-CoA(4-) + Nicotinamide adenine dinucleotide  (cytosol)
   Genes: (SAG0164_RS20320 and unknown gene) or SAG0164_RS20320

76. 3-hydroxyacyl-CoA dehydratase (3-hydroxybutanoyl-CoA) (ECOAH1), EC 4.2.1.17
   (S)-3-hydroxybutanoyl-CoA(4-) ⇌ crotonoyl-CoA(4-) + Water  (cytosol)
   Genes: WP_000667365.1

77. 3-hydroxyacyl-CoA dehydrogenase (3-oxohexanoyl-CoA) (HACD2), EC 1.1.1.35
   3-Oxohexanoyl-CoA + proton + Nicotinamide adenine dinucleotide - reduced ⇌ (S)-3-Hydroxyhexanoyl-CoA + Nicotinamide adenine dinucleotide  (cytosol)
   Genes: (SAG0164_RS20320 and unknown gene) or SAG0164_RS20320

78. 3-hydroxyacyl-CoA dehydrogenase (3-oxooctanoyl-CoA) (HACD3), EC 1.1.1.35
   3-Oxooctanoyl-CoA + proton + Nicotinamide adenine dinucleotide - reduced ⇌ (S)-3-Hydroxyoctanoyl-CoA + Nicotinamide adenine dinucleotide  (cytosol)
   Genes: (SAG0164_RS20320 and unknown gene) or SAG0164_RS20320

79. 3-hydroxyacyl-CoA dehydratase (3-hydroxyoctanoyl-CoA) (ECOAH3), EC 4.2.1.17
   (S)-3-Hydroxyoctanoyl-CoA ⇌ Water + trans-Oct-2-enoyl-CoA  (cytosol)
   Genes: WP_000667365.1

80. 3-hydroxyacyl-CoA dehydrogenase (3-oxodecanoyl-CoA) (HACD4), EC 1.1.1.35
   3-Oxodecanoyl-CoA + proton + Nicotinamide adenine dinucleotide - reduced ⇌ (S)-3-Hydroxydecanoyl-CoA + Nicotinamide adenine dinucleotide  (cytosol)
   Genes: (unknown gene and SAG0164_RS20320) or SAG0164_RS20320

81. 3-hydroxyacyl-CoA dehydratase (3-hydroxydecanoyl-CoA) (ECOAH4), EC 4.2.1.17
   (S)-3-Hydroxydecanoyl-CoA ⇌ trans-Dec-2-enoyl-CoA + Water  (cytosol)
   Genes: WP_000667365.1

82. 3-hydroxyacyl-CoA dehydrogenase (3-oxododecanoyl-CoA) (HACD5), EC 1.1.1.35
   3-Oxododecanoyl-CoA + proton + Nicotinamide adenine dinucleotide - reduced ⇌ (S)-3-Hydroxydodecanoyl-CoA + Nicotinamide adenine dinucleotide  (cytosol)
   Genes: (SAG0164_RS20320 and unknown gene) or SAG0164_RS20320

83. 3-hydroxyacyl-CoA dehydratase (3-hydroxydodecanoyl-CoA) (ECOAH5), EC 4.2.1.17
   (S)-3-Hydroxydodecanoyl-CoA ⇌ trans-Dodec-2-enoyl-CoA + Water  (cytosol)
   Genes: WP_000667365.1

84. 3-hydroxyacyl-CoA dehydrogenase (3-oxotetradecanoyl-CoA) (HACD6), EC 1.1.1.35
   3-Oxotetradecanoyl-CoA + proton + Nicotinamide adenine dinucleotide - reduced ⇌ (S)-3-Hydroxytetradecanoyl-CoA + Nicotinamide adenine dinucleotide  (cytosol)
   Genes: (unknown gene and SAG0164_RS20320) or SAG0164_RS20320

85. 3-hydroxyacyl-CoA dehydratase (3-hydroxytetradecanoyl-CoA) (ECOAH6), EC 4.2.1.17
   (S)-3-Hydroxytetradecanoyl-CoA ⇌ Water + trans-Tetradec-2-enoyl-CoA  (cytosol)
   Genes: WP_000667365.1

86. 3-hydroxyacyl-CoA dehydrogenase (3-oxohexadecanoyl-CoA) (HACD7), EC 1.1.1.35
   3-oxopalmitoyl-CoA(4-) + proton + Nicotinamide adenine dinucleotide - reduced ⇌ (S)-3-Hydroxyhexadecanoyl-CoA + Nicotinamide adenine dinucleotide  (cytosol)
   Genes: (SAG0164_RS20320 and unknown gene) or SAG0164_RS20320

87. 3-hydroxyacyl-CoA dehydratase (3-hydroxyhexadecanoyl-CoA) (ECOAH7), EC 4.2.1.17
   (S)-3-Hydroxyhexadecanoyl-CoA ⇌ Water + trans-Hexadec-2-enoyl-CoA  (cytosol)
   Genes: WP_000667365.1

88. 3-hydroxyadipyl-CoA dehydrogenase (NADH) (HADPCOADH3), EC 1.1.1.35
   (3S)-3-Hydroxyadipyl-CoA + Nicotinamide adenine dinucleotide → proton + Nicotinamide adenine dinucleotide - reduced + 3-Oxoadipyl-CoA  (cytosol)
   Genes: (unknown gene and SAG0164_RS20320) or SAG0164_RS20320

89. beta-ketoacyl-ACP synthase (KAS14), EC 2.3.1.41
   Acetyl-ACP + proton + Malonyl-[acyl-carrier protein] → acyl carrier protein + Acetoacetyl-ACP + Carbon dioxide  (cytosol)
   Genes: (SAG0164_RS14280 or SAG0164_RS22115) and SAG0164_RS14305

90. 3-oxoacyl-[acyl-carrier-protein] reductase (n-C4:0) (3OAR40), EC 1.1.1.100
   Acetoacetyl-ACP + proton + Nicotinamide adenine dinucleotide phosphate - reduced ⇌ (3R)-3-Hydroxyacyl-[acyl-carrier protein] + Nicotinamide adenine dinucleotide phosphate  (cytosol)
   Genes: SAG0164_RS14285 or SAG0164_RS22080

91. 3-hydroxyacyl-[acyl-carrier-protein] dehydratase (n-C4:0) (3HAD40), EC 4.2.1.59
   (3R)-3-Hydroxyacyl-[acyl-carrier protein] → But-2-enoyl-[acyl-carrier protein] + Water  (cytosol)

92. enoyl-[acyl-carrier-protein] reductase (NADH) (n-C4:0) (EAR40x), EC 1.3.1.9
   But-2-enoyl-[acyl-carrier protein] + proton + Nicotinamide adenine dinucleotide - reduced → Butyryl-ACP (n-C4:0ACP) + Nicotinamide adenine dinucleotide  (cytosol)

93. 3-oxoacyl-[acyl-carrier-protein] synthase (n-C6:0) (3OAS60), EC 2.3.1.41
   Butyryl-ACP (n-C4:0ACP) + proton + Malonyl-[acyl-carrier protein] → 3-Oxohexanoyl-[acyl-carrier protein] + acyl carrier protein + Carbon dioxide  (cytosol)
   Genes: SAG0164_RS14305 and (SAG0164_RS14280 or SAG0164_RS22115)

94. 3-oxoacyl-[acyl-carrier-protein] reductase (n-C6:0) (3OAR60), EC 1.1.1.100
   3-Oxohexanoyl-[acyl-carrier protein] + proton + Nicotinamide adenine dinucleotide phosphate - reduced ⇌ (R)-3-Hydroxyhexanoyl-[acyl-carrier protein] + Nicotinamide adenine dinucleotide phosphate  (cytosol)
   Genes: SAG0164_RS22080 or SAG0164_RS14285

95. 3-hydroxyacyl-[acyl-carrier-protein] dehydratase (n-C6:0) (3HAD60), EC 4.2.1.59
   (R)-3-Hydroxyhexanoyl-[acyl-carrier protein] → Water + trans-Hex-2-enoyl-[acyl-carrier protein]  (cytosol)

96. enoyl-[acyl-carrier-protein] reductase (NADH) (n-C6:0) (EAR60x), EC 1.3.1.9
   proton + Nicotinamide adenine dinucleotide - reduced + trans-Hex-2-enoyl-[acyl-carrier protein] → Hexanoyl-ACP (n-C6:0ACP) + Nicotinamide adenine dinucleotide  (cytosol)

97. 3-oxoacyl-[acyl-carrier-protein] synthase (n-C8:0) (3OAS80), EC 2.3.1.41
   proton + Hexanoyl-ACP (n-C6:0ACP) + Malonyl-[acyl-carrier protein] → 3-Oxooctanoyl-[acyl-carrier protein] + acyl carrier protein + Carbon dioxide  (cytosol)
   Genes: (SAG0164_RS14280 or SAG0164_RS22115) and SAG0164_RS14305

98. 3-oxoacyl-[acyl-carrier-protein] reductase (n-C8:0) (3OAR80), EC 1.1.1.100
   3-Oxooctanoyl-[acyl-carrier protein] + proton + Nicotinamide adenine dinucleotide phosphate - reduced ⇌ (R)-3-Hydroxyoctanoyl-[acyl-carrier protein] + Nicotinamide adenine dinucleotide phosphate  (cytosol)
   Genes: SAG0164_RS22080 or SAG0164_RS14285

99. 3-hydroxyacyl-[acyl-carrier-protein] dehydratase (n-C8:0) (3HAD80), EC 4.2.1.59
   (R)-3-Hydroxyoctanoyl-[acyl-carrier protein] → Water + trans-Oct-2-enoyl-[acyl-carrier protein]  (cytosol)

100. enoyl-[acyl-carrier-protein] reductase (NADH) (n-C8:0) (EAR80x), EC 1.3.1.9
   proton + Nicotinamide adenine dinucleotide - reduced + trans-Oct-2-enoyl-[acyl-carrier protein] → Nicotinamide adenine dinucleotide + Octanoyl-ACP (n-C8:0ACP)  (cytosol)

101. 3-oxoacyl-[acyl-carrier-protein] synthase (n-C10:0) (3OAS100), EC 2.3.1.41
   proton + Malonyl-[acyl-carrier protein] + Octanoyl-ACP (n-C8:0ACP) → 3-Oxodecanoyl-[acyl-carrier protein] + acyl carrier protein + Carbon dioxide  (cytosol)
   Genes: (SAG0164_RS14280 or SAG0164_RS22115) and SAG0164_RS14305

102. 3-oxoacyl-[acyl-carrier-protein] reductase (n-C10:0) (3OAR100), EC 1.1.1.100
   3-Oxodecanoyl-[acyl-carrier protein] + proton + Nicotinamide adenine dinucleotide phosphate - reduced ⇌ (R)-3-Hydroxydecanoyl-[acyl-carrier protein] + Nicotinamide adenine dinucleotide phosphate  (cytosol)
   Genes: SAG0164_RS14285 or SAG0164_RS22080

103. 3-hydroxyacyl-[acyl-carrier-protein] dehydratase (n-C10:0) (3HAD100), EC 4.2.1.59
   (R)-3-Hydroxydecanoyl-[acyl-carrier protein] → Water + trans-Dec-2-enoyl-[acyl-carrier protein]  (cytosol)

104. enoyl-[acyl-carrier-protein] reductase (NADH) (n-C10:0) (EAR100x), EC 1.3.1.9
   proton + Nicotinamide adenine dinucleotide - reduced + trans-Dec-2-enoyl-[acyl-carrier protein] → Decanoyl-ACP (n-C10:0ACP) + Nicotinamide adenine dinucleotide  (cytosol)

105. 3-oxoacyl-[acyl-carrier-protein] synthase (n-C12:0) (3OAS120), EC 2.3.1.41
   Decanoyl-ACP (n-C10:0ACP) + proton + Malonyl-[acyl-carrier protein] → 3-Oxododecanoyl-[acyl-carrier protein] + acyl carrier protein + Carbon dioxide  (cytosol)
   Genes: (SAG0164_RS14280 or SAG0164_RS22115) and SAG0164_RS14305

106. 3-oxoacyl-[acyl-carrier-protein] reductase (n-C12:0) (3OAR120), EC 1.1.1.100
   3-Oxododecanoyl-[acyl-carrier protein] + proton + Nicotinamide adenine dinucleotide phosphate - reduced ⇌ (R)-3-Hydroxydodecanoyl-[acyl-carrier protein] + Nicotinamide adenine dinucleotide phosphate  (cytosol)
   Genes: SAG0164_RS14285 or SAG0164_RS22080

107. 3-hydroxyacyl-[acyl-carrier-protein] dehydratase (n-C12:0) (3HAD120), EC 4.2.1.59
   (R)-3-Hydroxydodecanoyl-[acyl-carrier protein] → Water + trans-Dodec-2-enoyl-[acyl-carrier protein]  (cytosol)

108. enoyl-[acyl-carrier-protein] reductase (NADH) (n-C12:0) (EAR120x), EC 1.3.1.9
   proton + Nicotinamide adenine dinucleotide - reduced + trans-Dodec-2-enoyl-[acyl-carrier protein] → Dodecanoyl-ACP (n-C12:0ACP) + Nicotinamide adenine dinucleotide  (cytosol)

109. 3-oxoacyl-[acyl-carrier-protein] synthase (n-C14:0) (3OAS140), EC 2.3.1.41
   Dodecanoyl-ACP (n-C12:0ACP) + proton + Malonyl-[acyl-carrier protein] → 3-Oxotetradecanoyl-[acyl-carrier protein] + acyl carrier protein + Carbon dioxide  (cytosol)
   Genes: (SAG0164_RS22115 or SAG0164_RS14280) and SAG0164_RS14305

110. 3-oxoacyl-[acyl-carrier-protein] reductase (n-C14:0) (3OAR140), EC 1.1.1.100
   3-Oxotetradecanoyl-[acyl-carrier protein] + proton + Nicotinamide adenine dinucleotide phosphate - reduced ⇌ (R)-3-Hydroxytetradecanoyl-[acyl-carrier protein] + Nicotinamide adenine dinucleotide phosphate  (cytosol)
   Genes: SAG0164_RS22080 or SAG0164_RS14285

111. 3-hydroxyacyl-[acyl-carrier-protein] dehydratase (n-C14:0) (3HAD140), EC 4.2.1.59
   (R)-3-Hydroxytetradecanoyl-[acyl-carrier protein] → Water + trans-Tetradec-2-enoyl-[acyl-carrier protein]  (cytosol)

112. enoyl-[acyl-carrier-protein] reductase (NADH) (n-C14:0) (EAR140x), EC 1.3.1.9
   proton + Nicotinamide adenine dinucleotide - reduced + trans-Tetradec-2-enoyl-[acyl-carrier protein] → Myristoyl-ACP (n-C14:0ACP) + Nicotinamide adenine dinucleotide  (cytosol)

113. 3-oxoacyl-[acyl-carrier-protein] synthase (n-C16:0) (3OAS160), EC 2.3.1.41
   proton + Malonyl-[acyl-carrier protein] + Myristoyl-ACP (n-C14:0ACP) → 3-Oxohexadecanoyl-[acyl-carrier protein] + acyl carrier protein + Carbon dioxide  (cytosol)
   Genes: (SAG0164_RS22115 or SAG0164_RS14280) and SAG0164_RS14305

114. 3-oxoacyl-[acyl-carrier-protein] reductase (n-C16:0) (3OAR160), EC 1.1.1.100
   3-Oxohexadecanoyl-[acyl-carrier protein] + proton + Nicotinamide adenine dinucleotide phosphate - reduced ⇌ R-3-hydroxypalmitoyl-[acyl-carrier protein] + Nicotinamide adenine dinucleotide phosphate  (cytosol)
   Genes: SAG0164_RS14285 or SAG0164_RS22080

115. 3-hydroxyacyl-[acyl-carrier-protein] dehydratase (n-C16:0) (3HAD160), EC 4.2.1.59
   R-3-hydroxypalmitoyl-[acyl-carrier protein] → Water + trans-Hexadec-2-enoyl-[acyl-carrier protein]  (cytosol)

116. enoyl-[acyl-carrier-protein] reductase (NADH) (n-C16:0) (EAR160x), EC 1.3.1.9
   proton + Nicotinamide adenine dinucleotide - reduced + trans-Hexadec-2-enoyl-[acyl-carrier protein] → Nicotinamide adenine dinucleotide + Palmitoyl-ACP (n-C16:0ACP)  (cytosol)

117. 3-oxoacyl-[acyl-carrier-protein] synthase (n-C18:0) (3OAS180), EC 2.3.1.41
   proton + Malonyl-[acyl-carrier protein] + Palmitoyl-ACP (n-C16:0ACP) → 3-Oxooctadecanoyl-[acyl-carrier protein] + acyl carrier protein + Carbon dioxide  (cytosol)
   Genes: SAG0164_RS14305 and (SAG0164_RS14280 or SAG0164_RS22115)

118. 3-oxoacyl-[acyl-carrier-protein] reductase (n-C18:0) (3OAR180), EC 1.1.1.100
   3-Oxooctadecanoyl-[acyl-carrier protein] + proton + Nicotinamide adenine dinucleotide phosphate - reduced ⇌ (R)-3-Hydroxyoctadecanoyl-[acyl-carrier protein] + Nicotinamide adenine dinucleotide phosphate  (cytosol)
   Genes: SAG0164_RS22080 or SAG0164_RS14285

119. 3-hydroxyacyl-[acyl-carrier-protein] dehydratase (n-C18:0) (3HAD180), EC 4.2.1.59
   (R)-3-Hydroxyoctadecanoyl-[acyl-carrier protein] → Water + trans-octadec-2-enoyl-[acyl-carrier protein]  (cytosol)

120. enoyl-[acyl-carrier-protein] reductase (NADH) (n-C18:0) (EAR180x), EC 1.3.1.9
   proton + Nicotinamide adenine dinucleotide - reduced + trans-octadec-2-enoyl-[acyl-carrier protein] → Nicotinamide adenine dinucleotide + Octadecanoyl-ACP (n-C18:0ACP)  (cytosol)

Genes: SAG0164_RS14285, SAG0164_RS22080, SAG0164_RS14280, SAG0164_RS22115, SAG0164_RS14305, WP_000667365.1, SAG0164_RS24495, WP_000894043.1, SAG0164_RS20320